One subsystem of iMK_draft05 (jdtibochab/sensitivityAnalysis), a genome-scale metabolic model of an organism or community that the file does not name: 1056 reactions and 4 genes (part 10 of 12).
The model file names no subsystems; reactions are grouped by the subsystem or pathway that their identifiers have in BiGG, VMH, KEGG or MetaCyc, so a group may be only a fragment of its pathway.

803. Phospholipid: diacylglycerol acyltransferase (20:5(5Z,8Z,11Z,14Z,17Z)/20:5(5Z,8Z,11Z,14Z,17Z)/22:6(4Z,7Z,10Z,13Z,16Z,19Z))
   1,2-Diacyl-sn-glycerol(20:5(5Z,8Z,11Z,14Z,17Z)/20:5(5Z,8Z,11Z,14Z,17Z)) + Phosphatidylcholine(16:1(9Z)/22:6(4Z,7Z,10Z,13Z,16Z,19Z)) => 1-16:1(9Z)-2-lysophosphatidylcholine + Triacylglycerol (20:5(5Z,8Z,11Z,14Z,17Z)/20:5(5Z,8Z,11Z,14Z,17Z)/22:6(4Z,7Z,10Z,13Z,16Z,19Z))  (cytosol)
   Genes: CylT024712-RA or CylT028751-RA
   Note: Reaction included by getModelFromHomology

804. Phospholipid: diacylglycerol acyltransferase (20:5(5Z,8Z,11Z,14Z,17Z)/20:5(5Z,8Z,11Z,14Z,17Z)/22:6(4Z,7Z,10Z,13Z,16Z,19Z))
   1,2-Diacyl-sn-glycerol(20:5(5Z,8Z,11Z,14Z,17Z)/20:5(5Z,8Z,11Z,14Z,17Z)) + Phosphatidylcholine(18:0/22:6(4Z,7Z,10Z,13Z,16Z,19Z)) => 1-18:0-2-lysophosphatidylcholine + Triacylglycerol (20:5(5Z,8Z,11Z,14Z,17Z)/20:5(5Z,8Z,11Z,14Z,17Z)/22:6(4Z,7Z,10Z,13Z,16Z,19Z))  (cytosol)
   Genes: CylT024712-RA or CylT028751-RA
   Note: Reaction included by getModelFromHomology

805. Phospholipid: diacylglycerol acyltransferase (20:5(5Z,8Z,11Z,14Z,17Z)/20:5(5Z,8Z,11Z,14Z,17Z)/22:6(4Z,7Z,10Z,13Z,16Z,19Z))
   1,2-Diacyl-sn-glycerol(20:5(5Z,8Z,11Z,14Z,17Z)/20:5(5Z,8Z,11Z,14Z,17Z)) + Phosphatidylcholine(18:1(9Z)/22:6(4Z,7Z,10Z,13Z,16Z,19Z)) => 1-18:1(9Z)-2-lysophosphatidylcholine + Triacylglycerol (20:5(5Z,8Z,11Z,14Z,17Z)/20:5(5Z,8Z,11Z,14Z,17Z)/22:6(4Z,7Z,10Z,13Z,16Z,19Z))  (cytosol)
   Genes: CylT024712-RA or CylT028751-RA
   Note: Reaction included by getModelFromHomology

806. Phospholipid: diacylglycerol acyltransferase (20:5(5Z,8Z,11Z,14Z,17Z)/20:5(5Z,8Z,11Z,14Z,17Z)/22:6(4Z,7Z,10Z,13Z,16Z,19Z))
   1,2-Diacyl-sn-glycerol(20:5(5Z,8Z,11Z,14Z,17Z)/20:5(5Z,8Z,11Z,14Z,17Z)) + Phosphatidylcholine(20:5(5Z,8Z,11Z,14Z,17Z)/22:6(4Z,7Z,10Z,13Z,16Z,19Z)) => 1-20:5(5Z,8Z,11Z,14Z,17Z)-2-lysophosphatidylcholine + Triacylglycerol (20:5(5Z,8Z,11Z,14Z,17Z)/20:5(5Z,8Z,11Z,14Z,17Z)/22:6(4Z,7Z,10Z,13Z,16Z,19Z))  (cytosol)
   Genes: CylT024712-RA or CylT028751-RA
   Note: Reaction included by getModelFromHomology

807. Phospholipid: diacylglycerol acyltransferase (20:5(5Z,8Z,11Z,14Z,17Z)/20:5(5Z,8Z,11Z,14Z,17Z)/22:6(4Z,7Z,10Z,13Z,16Z,19Z))
   1,2-Diacyl-sn-glycerol(20:5(5Z,8Z,11Z,14Z,17Z)/20:5(5Z,8Z,11Z,14Z,17Z)) + Phosphatidylcholine(22:6(4Z,7Z,10Z,13Z,16Z,19Z)/22:6(4Z,7Z,10Z,13Z,16Z,19Z)) => 1-22:6(4Z,7Z,10Z,13Z,16Z,19Z)-2-lysophosphatidylcholine + Triacylglycerol (20:5(5Z,8Z,11Z,14Z,17Z)/20:5(5Z,8Z,11Z,14Z,17Z)/22:6(4Z,7Z,10Z,13Z,16Z,19Z))  (cytosol)
   Genes: CylT024712-RA or CylT028751-RA
   Note: Reaction included by getModelFromHomology

808. Phospholipid: diacylglycerol acyltransferase (20:5(5Z,8Z,11Z,14Z,17Z)/20:5(5Z,8Z,11Z,14Z,17Z)/22:6(4Z,7Z,10Z,13Z,16Z,19Z))
   1,2-Diacyl-sn-glycerol(20:5(5Z,8Z,11Z,14Z,17Z)/20:5(5Z,8Z,11Z,14Z,17Z)) + Phosphatidylcholine(18:2(9Z,12Z)/22:6(4Z,7Z,10Z,13Z,16Z,19Z)) => 1-18:2(9Z,12Z)-2-lysophosphatidylcholine + Triacylglycerol (20:5(5Z,8Z,11Z,14Z,17Z)/20:5(5Z,8Z,11Z,14Z,17Z)/22:6(4Z,7Z,10Z,13Z,16Z,19Z))  (cytosol)
   Genes: CylT024712-RA or CylT028751-RA
   Note: Reaction included by getModelFromHomology

809. Phospholipid: diacylglycerol acyltransferase (20:5(5Z,8Z,11Z,14Z,17Z)/20:5(5Z,8Z,11Z,14Z,17Z)/22:6(4Z,7Z,10Z,13Z,16Z,19Z))
   1,2-Diacyl-sn-glycerol(20:5(5Z,8Z,11Z,14Z,17Z)/20:5(5Z,8Z,11Z,14Z,17Z)) + Phosphatidylethanolamine(14:0/22:6(4Z,7Z,10Z,13Z,16Z,19Z)) => 1-Acyl-sn-glycero-3-phosphoethanolamine (n-C14:0) + Triacylglycerol (20:5(5Z,8Z,11Z,14Z,17Z)/20:5(5Z,8Z,11Z,14Z,17Z)/22:6(4Z,7Z,10Z,13Z,16Z,19Z))  (cytosol)
   Genes: CylT024712-RA or CylT028751-RA
   Note: Reaction included by getModelFromHomology

810. Phospholipid: diacylglycerol acyltransferase (20:5(5Z,8Z,11Z,14Z,17Z)/20:5(5Z,8Z,11Z,14Z,17Z)/22:6(4Z,7Z,10Z,13Z,16Z,19Z))
   1,2-Diacyl-sn-glycerol(20:5(5Z,8Z,11Z,14Z,17Z)/20:5(5Z,8Z,11Z,14Z,17Z)) + Phosphatidylethanolamine(16:0/22:6(4Z,7Z,10Z,13Z,16Z,19Z)) => 1-Acyl-sn-glycero-3-phosphoethanolamine (n-C16:0) + Triacylglycerol (20:5(5Z,8Z,11Z,14Z,17Z)/20:5(5Z,8Z,11Z,14Z,17Z)/22:6(4Z,7Z,10Z,13Z,16Z,19Z))  (cytosol)
   Genes: CylT024712-RA or CylT028751-RA
   Note: Reaction included by getModelFromHomology

811. Phospholipid: diacylglycerol acyltransferase (20:5(5Z,8Z,11Z,14Z,17Z)/20:5(5Z,8Z,11Z,14Z,17Z)/22:6(4Z,7Z,10Z,13Z,16Z,19Z))
   1,2-Diacyl-sn-glycerol(20:5(5Z,8Z,11Z,14Z,17Z)/20:5(5Z,8Z,11Z,14Z,17Z)) + Phosphatidylethanolamine(16:1(9Z)/22:6(4Z,7Z,10Z,13Z,16Z,19Z)) => 1-Acyl-sn-glycero-3-phosphoethanolamine (n-C16:1) + Triacylglycerol (20:5(5Z,8Z,11Z,14Z,17Z)/20:5(5Z,8Z,11Z,14Z,17Z)/22:6(4Z,7Z,10Z,13Z,16Z,19Z))  (cytosol)
   Genes: CylT024712-RA or CylT028751-RA
   Note: Reaction included by getModelFromHomology

812. Phospholipid: diacylglycerol acyltransferase (20:5(5Z,8Z,11Z,14Z,17Z)/20:5(5Z,8Z,11Z,14Z,17Z)/22:6(4Z,7Z,10Z,13Z,16Z,19Z))
   1,2-Diacyl-sn-glycerol(20:5(5Z,8Z,11Z,14Z,17Z)/20:5(5Z,8Z,11Z,14Z,17Z)) + Phosphatidylethanolamine(18:0/22:6(4Z,7Z,10Z,13Z,16Z,19Z)) => 1-Acyl-sn-glycero-3-phosphoethanolamine (n-C18:0) + Triacylglycerol (20:5(5Z,8Z,11Z,14Z,17Z)/20:5(5Z,8Z,11Z,14Z,17Z)/22:6(4Z,7Z,10Z,13Z,16Z,19Z))  (cytosol)
   Genes: CylT024712-RA or CylT028751-RA
   Note: Reaction included by getModelFromHomology

813. Phospholipid: diacylglycerol acyltransferase (20:5(5Z,8Z,11Z,14Z,17Z)/20:5(5Z,8Z,11Z,14Z,17Z)/22:6(4Z,7Z,10Z,13Z,16Z,19Z))
   1,2-Diacyl-sn-glycerol(20:5(5Z,8Z,11Z,14Z,17Z)/20:5(5Z,8Z,11Z,14Z,17Z)) + Phosphatidylethanolamine(18:1(9Z)/22:6(4Z,7Z,10Z,13Z,16Z,19Z)) => 1-Acyl-sn-glycero-3-phosphoethanolamine (n-C18:1) + Triacylglycerol (20:5(5Z,8Z,11Z,14Z,17Z)/20:5(5Z,8Z,11Z,14Z,17Z)/22:6(4Z,7Z,10Z,13Z,16Z,19Z))  (cytosol)
   Genes: CylT024712-RA or CylT028751-RA
   Note: Reaction included by getModelFromHomology

814. Phospholipid: diacylglycerol acyltransferase (20:5(5Z,8Z,11Z,14Z,17Z)/20:5(5Z,8Z,11Z,14Z,17Z)/22:6(4Z,7Z,10Z,13Z,16Z,19Z))
   1,2-Diacyl-sn-glycerol(20:5(5Z,8Z,11Z,14Z,17Z)/20:5(5Z,8Z,11Z,14Z,17Z)) + Phosphatidylethanolamine(20:5(5Z,8Z,11Z,14Z,17Z)/22:6(4Z,7Z,10Z,13Z,16Z,19Z)) => 1-20:5(5Z,8Z,11Z,14Z,17Z)-2-lysophosphatidylethanolamine + Triacylglycerol (20:5(5Z,8Z,11Z,14Z,17Z)/20:5(5Z,8Z,11Z,14Z,17Z)/22:6(4Z,7Z,10Z,13Z,16Z,19Z))  (cytosol)
   Genes: CylT024712-RA or CylT028751-RA
   Note: Reaction included by getModelFromHomology

815. Phospholipid: diacylglycerol acyltransferase (20:5(5Z,8Z,11Z,14Z,17Z)/20:5(5Z,8Z,11Z,14Z,17Z)/22:6(4Z,7Z,10Z,13Z,16Z,19Z))
   1,2-Diacyl-sn-glycerol(20:5(5Z,8Z,11Z,14Z,17Z)/20:5(5Z,8Z,11Z,14Z,17Z)) + Phosphatidylethanolamine(22:6(4Z,7Z,10Z,13Z,16Z,19Z)/22:6(4Z,7Z,10Z,13Z,16Z,19Z)) => 1-22:6(4Z,7Z,10Z,13Z,16Z,19Z)-2-lysophosphatidylethanolamine + Triacylglycerol (20:5(5Z,8Z,11Z,14Z,17Z)/20:5(5Z,8Z,11Z,14Z,17Z)/22:6(4Z,7Z,10Z,13Z,16Z,19Z))  (cytosol)
   Genes: CylT024712-RA or CylT028751-RA
   Note: Reaction included by getModelFromHomology

816. Phospholipid: diacylglycerol acyltransferase (20:5(5Z,8Z,11Z,14Z,17Z)/20:5(5Z,8Z,11Z,14Z,17Z)/22:6(4Z,7Z,10Z,13Z,16Z,19Z))
   1,2-Diacyl-sn-glycerol(20:5(5Z,8Z,11Z,14Z,17Z)/20:5(5Z,8Z,11Z,14Z,17Z)) + Phosphatidylethanolamine(18:2(9Z,12Z)/22:6(4Z,7Z,10Z,13Z,16Z,19Z)) => 1-18:2(9Z,12Z)-2-lysophosphatidylethanolamine + Triacylglycerol (20:5(5Z,8Z,11Z,14Z,17Z)/20:5(5Z,8Z,11Z,14Z,17Z)/22:6(4Z,7Z,10Z,13Z,16Z,19Z))  (cytosol)
   Genes: CylT024712-RA or CylT028751-RA
   Note: Reaction included by getModelFromHomology

817. Phospholipid: diacylglycerol acyltransferase (14:0/20:5(5Z,8Z,11Z,14Z,17Z)/20:5(5Z,8Z,11Z,14Z,17Z))
   1,2-Diacyl-sn-glycerol(14:0/20:5(5Z,8Z,11Z,14Z,17Z)) + Phosphatidylcholine(14:0/20:5(5Z,8Z,11Z,14Z,17Z)) => 1-14:0-2-lysophosphatidylcholine + Triacylglycerol (14:0/20:5(5Z,8Z,11Z,14Z,17Z)/20:5(5Z,8Z,11Z,14Z,17Z))  (cytosol)
   Genes: CylT024712-RA or CylT028751-RA
   Note: Reaction included by getModelFromHomology

818. Phospholipid: diacylglycerol acyltransferase (14:0/20:5(5Z,8Z,11Z,14Z,17Z)/20:5(5Z,8Z,11Z,14Z,17Z))
   1,2-Diacyl-sn-glycerol(14:0/20:5(5Z,8Z,11Z,14Z,17Z)) + Phosphatidylcholine(16:0/20:5(5Z,8Z,11Z,14Z,17Z)) => 1-16:0-2-lysophosphatidylcholine + Triacylglycerol (14:0/20:5(5Z,8Z,11Z,14Z,17Z)/20:5(5Z,8Z,11Z,14Z,17Z))  (cytosol)
   Genes: CylT024712-RA or CylT028751-RA
   Note: Reaction included by getModelFromHomology

819. Phospholipid: diacylglycerol acyltransferase (14:0/20:5(5Z,8Z,11Z,14Z,17Z)/20:5(5Z,8Z,11Z,14Z,17Z))
   1,2-Diacyl-sn-glycerol(14:0/20:5(5Z,8Z,11Z,14Z,17Z)) + Phosphatidylcholine(16:1(9Z)/20:5(5Z,8Z,11Z,14Z,17Z)) => 1-16:1(9Z)-2-lysophosphatidylcholine + Triacylglycerol (14:0/20:5(5Z,8Z,11Z,14Z,17Z)/20:5(5Z,8Z,11Z,14Z,17Z))  (cytosol)
   Genes: CylT024712-RA or CylT028751-RA
   Note: Reaction included by getModelFromHomology

820. Phospholipid: diacylglycerol acyltransferase (14:0/20:5(5Z,8Z,11Z,14Z,17Z)/20:5(5Z,8Z,11Z,14Z,17Z))
   1,2-Diacyl-sn-glycerol(14:0/20:5(5Z,8Z,11Z,14Z,17Z)) + Phosphatidylcholine(18:0/20:5(5Z,8Z,11Z,14Z,17Z)) => 1-18:0-2-lysophosphatidylcholine + Triacylglycerol (14:0/20:5(5Z,8Z,11Z,14Z,17Z)/20:5(5Z,8Z,11Z,14Z,17Z))  (cytosol)
   Genes: CylT024712-RA or CylT028751-RA
   Note: Reaction included by getModelFromHomology

821. Phospholipid: diacylglycerol acyltransferase (14:0/20:5(5Z,8Z,11Z,14Z,17Z)/20:5(5Z,8Z,11Z,14Z,17Z))
   1,2-Diacyl-sn-glycerol(14:0/20:5(5Z,8Z,11Z,14Z,17Z)) + Phosphatidylcholine(18:1(9Z)/20:5(5Z,8Z,11Z,14Z,17Z)) => 1-18:1(9Z)-2-lysophosphatidylcholine + Triacylglycerol (14:0/20:5(5Z,8Z,11Z,14Z,17Z)/20:5(5Z,8Z,11Z,14Z,17Z))  (cytosol)
   Genes: CylT024712-RA or CylT028751-RA
   Note: Reaction included by getModelFromHomology

822. Phospholipid: diacylglycerol acyltransferase (14:0/20:5(5Z,8Z,11Z,14Z,17Z)/20:5(5Z,8Z,11Z,14Z,17Z))
   1,2-Diacyl-sn-glycerol(14:0/20:5(5Z,8Z,11Z,14Z,17Z)) + Phosphatidylcholine(20:5(5Z,8Z,11Z,14Z,17Z)/20:5(5Z,8Z,11Z,14Z,17Z)) => 1-20:5(5Z,8Z,11Z,14Z,17Z)-2-lysophosphatidylcholine + Triacylglycerol (14:0/20:5(5Z,8Z,11Z,14Z,17Z)/20:5(5Z,8Z,11Z,14Z,17Z))  (cytosol)
   Genes: CylT024712-RA or CylT028751-RA
   Note: Reaction included by getModelFromHomology

823. Phospholipid: diacylglycerol acyltransferase (14:0/20:5(5Z,8Z,11Z,14Z,17Z)/20:5(5Z,8Z,11Z,14Z,17Z))
   1,2-Diacyl-sn-glycerol(14:0/20:5(5Z,8Z,11Z,14Z,17Z)) + Phosphatidylcholine(22:6(4Z,7Z,10Z,13Z,16Z,19Z)/20:5(5Z,8Z,11Z,14Z,17Z)) => 1-22:6(4Z,7Z,10Z,13Z,16Z,19Z)-2-lysophosphatidylcholine + Triacylglycerol (14:0/20:5(5Z,8Z,11Z,14Z,17Z)/20:5(5Z,8Z,11Z,14Z,17Z))  (cytosol)
   Genes: CylT024712-RA or CylT028751-RA
   Note: Reaction included by getModelFromHomology

824. Phospholipid: diacylglycerol acyltransferase (14:0/20:5(5Z,8Z,11Z,14Z,17Z)/20:5(5Z,8Z,11Z,14Z,17Z))
   1,2-Diacyl-sn-glycerol(14:0/20:5(5Z,8Z,11Z,14Z,17Z)) + Phosphatidylcholine(18:2(9Z,12Z)/20:5(5Z,8Z,11Z,14Z,17Z)) => 1-18:2(9Z,12Z)-2-lysophosphatidylcholine + Triacylglycerol (14:0/20:5(5Z,8Z,11Z,14Z,17Z)/20:5(5Z,8Z,11Z,14Z,17Z))  (cytosol)
   Genes: CylT024712-RA or CylT028751-RA
   Note: Reaction included by getModelFromHomology

825. Phospholipid: diacylglycerol acyltransferase (14:0/20:5(5Z,8Z,11Z,14Z,17Z)/20:5(5Z,8Z,11Z,14Z,17Z))
   1,2-Diacyl-sn-glycerol(14:0/20:5(5Z,8Z,11Z,14Z,17Z)) + Phosphatidylethanolamine(14:0/20:5(5Z,8Z,11Z,14Z,17Z)) => 1-Acyl-sn-glycero-3-phosphoethanolamine (n-C14:0) + Triacylglycerol (14:0/20:5(5Z,8Z,11Z,14Z,17Z)/20:5(5Z,8Z,11Z,14Z,17Z))  (cytosol)
   Genes: CylT024712-RA or CylT028751-RA
   Note: Reaction included by getModelFromHomology

826. Phospholipid: diacylglycerol acyltransferase (14:0/20:5(5Z,8Z,11Z,14Z,17Z)/20:5(5Z,8Z,11Z,14Z,17Z))
   1,2-Diacyl-sn-glycerol(14:0/20:5(5Z,8Z,11Z,14Z,17Z)) + Phosphatidylethanolamine(16:0/20:5(5Z,8Z,11Z,14Z,17Z)) => 1-Acyl-sn-glycero-3-phosphoethanolamine (n-C16:0) + Triacylglycerol (14:0/20:5(5Z,8Z,11Z,14Z,17Z)/20:5(5Z,8Z,11Z,14Z,17Z))  (cytosol)
   Genes: CylT024712-RA or CylT028751-RA
   Note: Reaction included by getModelFromHomology

827. Phospholipid: diacylglycerol acyltransferase (14:0/20:5(5Z,8Z,11Z,14Z,17Z)/20:5(5Z,8Z,11Z,14Z,17Z))
   1,2-Diacyl-sn-glycerol(14:0/20:5(5Z,8Z,11Z,14Z,17Z)) + Phosphatidylethanolamine(16:1(9Z)/20:5(5Z,8Z,11Z,14Z,17Z)) => 1-Acyl-sn-glycero-3-phosphoethanolamine (n-C16:1) + Triacylglycerol (14:0/20:5(5Z,8Z,11Z,14Z,17Z)/20:5(5Z,8Z,11Z,14Z,17Z))  (cytosol)
   Genes: CylT024712-RA or CylT028751-RA
   Note: Reaction included by getModelFromHomology

828. Phospholipid: diacylglycerol acyltransferase (14:0/20:5(5Z,8Z,11Z,14Z,17Z)/20:5(5Z,8Z,11Z,14Z,17Z))
   1,2-Diacyl-sn-glycerol(14:0/20:5(5Z,8Z,11Z,14Z,17Z)) + Phosphatidylethanolamine(18:0/20:5(5Z,8Z,11Z,14Z,17Z)) => 1-Acyl-sn-glycero-3-phosphoethanolamine (n-C18:0) + Triacylglycerol (14:0/20:5(5Z,8Z,11Z,14Z,17Z)/20:5(5Z,8Z,11Z,14Z,17Z))  (cytosol)
   Genes: CylT024712-RA or CylT028751-RA
   Note: Reaction included by getModelFromHomology

829. Phospholipid: diacylglycerol acyltransferase (14:0/20:5(5Z,8Z,11Z,14Z,17Z)/20:5(5Z,8Z,11Z,14Z,17Z))
   1,2-Diacyl-sn-glycerol(14:0/20:5(5Z,8Z,11Z,14Z,17Z)) + Phosphatidylethanolamine(18:1(9Z)/20:5(5Z,8Z,11Z,14Z,17Z)) => 1-Acyl-sn-glycero-3-phosphoethanolamine (n-C18:1) + Triacylglycerol (14:0/20:5(5Z,8Z,11Z,14Z,17Z)/20:5(5Z,8Z,11Z,14Z,17Z))  (cytosol)
   Genes: CylT024712-RA or CylT028751-RA
   Note: Reaction included by getModelFromHomology

830. Phospholipid: diacylglycerol acyltransferase (14:0/20:5(5Z,8Z,11Z,14Z,17Z)/20:5(5Z,8Z,11Z,14Z,17Z))
   1,2-Diacyl-sn-glycerol(14:0/20:5(5Z,8Z,11Z,14Z,17Z)) + Phosphatidylethanolamine(20:5(5Z,8Z,11Z,14Z,17Z)/20:5(5Z,8Z,11Z,14Z,17Z)) => 1-20:5(5Z,8Z,11Z,14Z,17Z)-2-lysophosphatidylethanolamine + Triacylglycerol (14:0/20:5(5Z,8Z,11Z,14Z,17Z)/20:5(5Z,8Z,11Z,14Z,17Z))  (cytosol)
   Genes: CylT024712-RA or CylT028751-RA
   Note: Reaction included by getModelFromHomology

831. Phospholipid: diacylglycerol acyltransferase (14:0/20:5(5Z,8Z,11Z,14Z,17Z)/20:5(5Z,8Z,11Z,14Z,17Z))
   1,2-Diacyl-sn-glycerol(14:0/20:5(5Z,8Z,11Z,14Z,17Z)) + Phosphatidylethanolamine(22:6(4Z,7Z,10Z,13Z,16Z,19Z)/20:5(5Z,8Z,11Z,14Z,17Z)) => 1-22:6(4Z,7Z,10Z,13Z,16Z,19Z)-2-lysophosphatidylethanolamine + Triacylglycerol (14:0/20:5(5Z,8Z,11Z,14Z,17Z)/20:5(5Z,8Z,11Z,14Z,17Z))  (cytosol)
   Genes: CylT024712-RA or CylT028751-RA
   Note: Reaction included by getModelFromHomology

832. Phospholipid: diacylglycerol acyltransferase (14:0/20:5(5Z,8Z,11Z,14Z,17Z)/20:5(5Z,8Z,11Z,14Z,17Z))
   1,2-Diacyl-sn-glycerol(14:0/20:5(5Z,8Z,11Z,14Z,17Z)) + Phosphatidylethanolamine(18:2(9Z,12Z)/20:5(5Z,8Z,11Z,14Z,17Z)) => 1-18:2(9Z,12Z)-2-lysophosphatidylethanolamine + Triacylglycerol (14:0/20:5(5Z,8Z,11Z,14Z,17Z)/20:5(5Z,8Z,11Z,14Z,17Z))  (cytosol)
   Genes: CylT024712-RA or CylT028751-RA
   Note: Reaction included by getModelFromHomology

833. Phospholipid: diacylglycerol acyltransferase (18:1(9Z)/20:5(5Z,8Z,11Z,14Z,17Z)/20:5(5Z,8Z,11Z,14Z,17Z))
   1,2-Diacyl-sn-glycerol(18:1(9Z)/20:5(5Z,8Z,11Z,14Z,17Z)) + Phosphatidylcholine(14:0/20:5(5Z,8Z,11Z,14Z,17Z)) => 1-14:0-2-lysophosphatidylcholine + Triacylglycerol (18:1(9Z)/20:5(5Z,8Z,11Z,14Z,17Z)/20:5(5Z,8Z,11Z,14Z,17Z))  (cytosol)
   Genes: CylT024712-RA or CylT028751-RA
   Note: Reaction included by getModelFromHomology

834. Phospholipid: diacylglycerol acyltransferase (18:1(9Z)/20:5(5Z,8Z,11Z,14Z,17Z)/20:5(5Z,8Z,11Z,14Z,17Z))
   1,2-Diacyl-sn-glycerol(18:1(9Z)/20:5(5Z,8Z,11Z,14Z,17Z)) + Phosphatidylcholine(16:0/20:5(5Z,8Z,11Z,14Z,17Z)) => 1-16:0-2-lysophosphatidylcholine + Triacylglycerol (18:1(9Z)/20:5(5Z,8Z,11Z,14Z,17Z)/20:5(5Z,8Z,11Z,14Z,17Z))  (cytosol)
   Genes: CylT024712-RA or CylT028751-RA
   Note: Reaction included by getModelFromHomology

835. Phospholipid: diacylglycerol acyltransferase (18:1(9Z)/20:5(5Z,8Z,11Z,14Z,17Z)/20:5(5Z,8Z,11Z,14Z,17Z))
   1,2-Diacyl-sn-glycerol(18:1(9Z)/20:5(5Z,8Z,11Z,14Z,17Z)) + Phosphatidylcholine(16:1(9Z)/20:5(5Z,8Z,11Z,14Z,17Z)) => 1-16:1(9Z)-2-lysophosphatidylcholine + Triacylglycerol (18:1(9Z)/20:5(5Z,8Z,11Z,14Z,17Z)/20:5(5Z,8Z,11Z,14Z,17Z))  (cytosol)
   Genes: CylT024712-RA or CylT028751-RA
   Note: Reaction included by getModelFromHomology

836. Phospholipid: diacylglycerol acyltransferase (18:1(9Z)/20:5(5Z,8Z,11Z,14Z,17Z)/20:5(5Z,8Z,11Z,14Z,17Z))
   1,2-Diacyl-sn-glycerol(18:1(9Z)/20:5(5Z,8Z,11Z,14Z,17Z)) + Phosphatidylcholine(18:0/20:5(5Z,8Z,11Z,14Z,17Z)) => 1-18:0-2-lysophosphatidylcholine + Triacylglycerol (18:1(9Z)/20:5(5Z,8Z,11Z,14Z,17Z)/20:5(5Z,8Z,11Z,14Z,17Z))  (cytosol)
   Genes: CylT024712-RA or CylT028751-RA
   Note: Reaction included by getModelFromHomology

837. Phospholipid: diacylglycerol acyltransferase (18:1(9Z)/20:5(5Z,8Z,11Z,14Z,17Z)/20:5(5Z,8Z,11Z,14Z,17Z))
   1,2-Diacyl-sn-glycerol(18:1(9Z)/20:5(5Z,8Z,11Z,14Z,17Z)) + Phosphatidylcholine(18:1(9Z)/20:5(5Z,8Z,11Z,14Z,17Z)) => 1-18:1(9Z)-2-lysophosphatidylcholine + Triacylglycerol (18:1(9Z)/20:5(5Z,8Z,11Z,14Z,17Z)/20:5(5Z,8Z,11Z,14Z,17Z))  (cytosol)
   Genes: CylT024712-RA or CylT028751-RA
   Note: Reaction included by getModelFromHomology

838. Phospholipid: diacylglycerol acyltransferase (18:1(9Z)/20:5(5Z,8Z,11Z,14Z,17Z)/20:5(5Z,8Z,11Z,14Z,17Z))
   1,2-Diacyl-sn-glycerol(18:1(9Z)/20:5(5Z,8Z,11Z,14Z,17Z)) + Phosphatidylcholine(20:5(5Z,8Z,11Z,14Z,17Z)/20:5(5Z,8Z,11Z,14Z,17Z)) => 1-20:5(5Z,8Z,11Z,14Z,17Z)-2-lysophosphatidylcholine + Triacylglycerol (18:1(9Z)/20:5(5Z,8Z,11Z,14Z,17Z)/20:5(5Z,8Z,11Z,14Z,17Z))  (cytosol)
   Genes: CylT024712-RA or CylT028751-RA
   Note: Reaction included by getModelFromHomology

839. Phospholipid: diacylglycerol acyltransferase (18:1(9Z)/20:5(5Z,8Z,11Z,14Z,17Z)/20:5(5Z,8Z,11Z,14Z,17Z))
   1,2-Diacyl-sn-glycerol(18:1(9Z)/20:5(5Z,8Z,11Z,14Z,17Z)) + Phosphatidylcholine(22:6(4Z,7Z,10Z,13Z,16Z,19Z)/20:5(5Z,8Z,11Z,14Z,17Z)) => 1-22:6(4Z,7Z,10Z,13Z,16Z,19Z)-2-lysophosphatidylcholine + Triacylglycerol (18:1(9Z)/20:5(5Z,8Z,11Z,14Z,17Z)/20:5(5Z,8Z,11Z,14Z,17Z))  (cytosol)
   Genes: CylT024712-RA or CylT028751-RA
   Note: Reaction included by getModelFromHomology

840. Phospholipid: diacylglycerol acyltransferase (18:1(9Z)/20:5(5Z,8Z,11Z,14Z,17Z)/20:5(5Z,8Z,11Z,14Z,17Z))
   1,2-Diacyl-sn-glycerol(18:1(9Z)/20:5(5Z,8Z,11Z,14Z,17Z)) + Phosphatidylcholine(18:2(9Z,12Z)/20:5(5Z,8Z,11Z,14Z,17Z)) => 1-18:2(9Z,12Z)-2-lysophosphatidylcholine + Triacylglycerol (18:1(9Z)/20:5(5Z,8Z,11Z,14Z,17Z)/20:5(5Z,8Z,11Z,14Z,17Z))  (cytosol)
   Genes: CylT024712-RA or CylT028751-RA
   Note: Reaction included by getModelFromHomology

841. Phospholipid: diacylglycerol acyltransferase (18:1(9Z)/20:5(5Z,8Z,11Z,14Z,17Z)/20:5(5Z,8Z,11Z,14Z,17Z))
   1,2-Diacyl-sn-glycerol(18:1(9Z)/20:5(5Z,8Z,11Z,14Z,17Z)) + Phosphatidylethanolamine(14:0/20:5(5Z,8Z,11Z,14Z,17Z)) => 1-Acyl-sn-glycero-3-phosphoethanolamine (n-C14:0) + Triacylglycerol (18:1(9Z)/20:5(5Z,8Z,11Z,14Z,17Z)/20:5(5Z,8Z,11Z,14Z,17Z))  (cytosol)
   Genes: CylT024712-RA or CylT028751-RA
   Note: Reaction included by getModelFromHomology

842. Phospholipid: diacylglycerol acyltransferase (18:1(9Z)/20:5(5Z,8Z,11Z,14Z,17Z)/20:5(5Z,8Z,11Z,14Z,17Z))
   1,2-Diacyl-sn-glycerol(18:1(9Z)/20:5(5Z,8Z,11Z,14Z,17Z)) + Phosphatidylethanolamine(16:0/20:5(5Z,8Z,11Z,14Z,17Z)) => 1-Acyl-sn-glycero-3-phosphoethanolamine (n-C16:0) + Triacylglycerol (18:1(9Z)/20:5(5Z,8Z,11Z,14Z,17Z)/20:5(5Z,8Z,11Z,14Z,17Z))  (cytosol)
   Genes: CylT024712-RA or CylT028751-RA
   Note: Reaction included by getModelFromHomology

843. Phospholipid: diacylglycerol acyltransferase (18:1(9Z)/20:5(5Z,8Z,11Z,14Z,17Z)/20:5(5Z,8Z,11Z,14Z,17Z))
   1,2-Diacyl-sn-glycerol(18:1(9Z)/20:5(5Z,8Z,11Z,14Z,17Z)) + Phosphatidylethanolamine(16:1(9Z)/20:5(5Z,8Z,11Z,14Z,17Z)) => 1-Acyl-sn-glycero-3-phosphoethanolamine (n-C16:1) + Triacylglycerol (18:1(9Z)/20:5(5Z,8Z,11Z,14Z,17Z)/20:5(5Z,8Z,11Z,14Z,17Z))  (cytosol)
   Genes: CylT024712-RA or CylT028751-RA
   Note: Reaction included by getModelFromHomology

844. Phospholipid: diacylglycerol acyltransferase (18:1(9Z)/20:5(5Z,8Z,11Z,14Z,17Z)/20:5(5Z,8Z,11Z,14Z,17Z))
   1,2-Diacyl-sn-glycerol(18:1(9Z)/20:5(5Z,8Z,11Z,14Z,17Z)) + Phosphatidylethanolamine(18:0/20:5(5Z,8Z,11Z,14Z,17Z)) => 1-Acyl-sn-glycero-3-phosphoethanolamine (n-C18:0) + Triacylglycerol (18:1(9Z)/20:5(5Z,8Z,11Z,14Z,17Z)/20:5(5Z,8Z,11Z,14Z,17Z))  (cytosol)
   Genes: CylT024712-RA or CylT028751-RA
   Note: Reaction included by getModelFromHomology

845. Phospholipid: diacylglycerol acyltransferase (18:1(9Z)/20:5(5Z,8Z,11Z,14Z,17Z)/20:5(5Z,8Z,11Z,14Z,17Z))
   1,2-Diacyl-sn-glycerol(18:1(9Z)/20:5(5Z,8Z,11Z,14Z,17Z)) + Phosphatidylethanolamine(18:1(9Z)/20:5(5Z,8Z,11Z,14Z,17Z)) => 1-Acyl-sn-glycero-3-phosphoethanolamine (n-C18:1) + Triacylglycerol (18:1(9Z)/20:5(5Z,8Z,11Z,14Z,17Z)/20:5(5Z,8Z,11Z,14Z,17Z))  (cytosol)
   Genes: CylT024712-RA or CylT028751-RA
   Note: Reaction included by getModelFromHomology

846. Phospholipid: diacylglycerol acyltransferase (18:1(9Z)/20:5(5Z,8Z,11Z,14Z,17Z)/20:5(5Z,8Z,11Z,14Z,17Z))
   1,2-Diacyl-sn-glycerol(18:1(9Z)/20:5(5Z,8Z,11Z,14Z,17Z)) + Phosphatidylethanolamine(20:5(5Z,8Z,11Z,14Z,17Z)/20:5(5Z,8Z,11Z,14Z,17Z)) => 1-20:5(5Z,8Z,11Z,14Z,17Z)-2-lysophosphatidylethanolamine + Triacylglycerol (18:1(9Z)/20:5(5Z,8Z,11Z,14Z,17Z)/20:5(5Z,8Z,11Z,14Z,17Z))  (cytosol)
   Genes: CylT024712-RA or CylT028751-RA
   Note: Reaction included by getModelFromHomology

847. Phospholipid: diacylglycerol acyltransferase (18:1(9Z)/20:5(5Z,8Z,11Z,14Z,17Z)/20:5(5Z,8Z,11Z,14Z,17Z))
   1,2-Diacyl-sn-glycerol(18:1(9Z)/20:5(5Z,8Z,11Z,14Z,17Z)) + Phosphatidylethanolamine(22:6(4Z,7Z,10Z,13Z,16Z,19Z)/20:5(5Z,8Z,11Z,14Z,17Z)) => 1-22:6(4Z,7Z,10Z,13Z,16Z,19Z)-2-lysophosphatidylethanolamine + Triacylglycerol (18:1(9Z)/20:5(5Z,8Z,11Z,14Z,17Z)/20:5(5Z,8Z,11Z,14Z,17Z))  (cytosol)
   Genes: CylT024712-RA or CylT028751-RA
   Note: Reaction included by getModelFromHomology

848. Phospholipid: diacylglycerol acyltransferase (18:1(9Z)/20:5(5Z,8Z,11Z,14Z,17Z)/20:5(5Z,8Z,11Z,14Z,17Z))
   1,2-Diacyl-sn-glycerol(18:1(9Z)/20:5(5Z,8Z,11Z,14Z,17Z)) + Phosphatidylethanolamine(18:2(9Z,12Z)/20:5(5Z,8Z,11Z,14Z,17Z)) => 1-18:2(9Z,12Z)-2-lysophosphatidylethanolamine + Triacylglycerol (18:1(9Z)/20:5(5Z,8Z,11Z,14Z,17Z)/20:5(5Z,8Z,11Z,14Z,17Z))  (cytosol)
   Genes: CylT024712-RA or CylT028751-RA
   Note: Reaction included by getModelFromHomology

849. Phospholipid: diacylglycerol acyltransferase (16:1(9Z)/20:5(5Z,8Z,11Z,14Z,17Z)/16:0)
   1,2-Diacyl-sn-glycerol(16:1(9Z)/20:5(5Z,8Z,11Z,14Z,17Z)) + Phosphatidylcholine(14:0/16:0) => 1-14:0-2-lysophosphatidylcholine + Triacylglycerol (16:1(9Z)/20:5(5Z,8Z,11Z,14Z,17Z)/16:0)  (cytosol)
   Genes: CylT024712-RA or CylT028751-RA
   Note: Reaction included by getModelFromHomology

850. Phospholipid: diacylglycerol acyltransferase (16:1(9Z)/20:5(5Z,8Z,11Z,14Z,17Z)/16:0)
   1,2-Diacyl-sn-glycerol(16:1(9Z)/20:5(5Z,8Z,11Z,14Z,17Z)) + Phosphatidylcholine(16:0/16:0) => 1-16:0-2-lysophosphatidylcholine + Triacylglycerol (16:1(9Z)/20:5(5Z,8Z,11Z,14Z,17Z)/16:0)  (cytosol)
   Genes: CylT024712-RA or CylT028751-RA
   Note: Reaction included by getModelFromHomology

851. Phospholipid: diacylglycerol acyltransferase (16:1(9Z)/20:5(5Z,8Z,11Z,14Z,17Z)/16:0)
   1,2-Diacyl-sn-glycerol(16:1(9Z)/20:5(5Z,8Z,11Z,14Z,17Z)) + Phosphatidylcholine(16:1(9Z)/16:0) => 1-16:1(9Z)-2-lysophosphatidylcholine + Triacylglycerol (16:1(9Z)/20:5(5Z,8Z,11Z,14Z,17Z)/16:0)  (cytosol)
   Genes: CylT024712-RA or CylT028751-RA
   Note: Reaction included by getModelFromHomology

852. Phospholipid: diacylglycerol acyltransferase (16:1(9Z)/20:5(5Z,8Z,11Z,14Z,17Z)/16:0)
   1,2-Diacyl-sn-glycerol(16:1(9Z)/20:5(5Z,8Z,11Z,14Z,17Z)) + Phosphatidylcholine(18:0/16:0) => 1-18:0-2-lysophosphatidylcholine + Triacylglycerol (16:1(9Z)/20:5(5Z,8Z,11Z,14Z,17Z)/16:0)  (cytosol)
   Genes: CylT024712-RA or CylT028751-RA
   Note: Reaction included by getModelFromHomology

853. Phospholipid: diacylglycerol acyltransferase (16:1(9Z)/20:5(5Z,8Z,11Z,14Z,17Z)/16:0)
   1,2-Diacyl-sn-glycerol(16:1(9Z)/20:5(5Z,8Z,11Z,14Z,17Z)) + Phosphatidylcholine(18:1(9Z)/16:0) => 1-18:1(9Z)-2-lysophosphatidylcholine + Triacylglycerol (16:1(9Z)/20:5(5Z,8Z,11Z,14Z,17Z)/16:0)  (cytosol)
   Genes: CylT024712-RA or CylT028751-RA
   Note: Reaction included by getModelFromHomology

854. Phospholipid: diacylglycerol acyltransferase (16:1(9Z)/20:5(5Z,8Z,11Z,14Z,17Z)/16:0)
   1,2-Diacyl-sn-glycerol(16:1(9Z)/20:5(5Z,8Z,11Z,14Z,17Z)) + Phosphatidylcholine(20:5(5Z,8Z,11Z,14Z,17Z)/16:0) => 1-20:5(5Z,8Z,11Z,14Z,17Z)-2-lysophosphatidylcholine + Triacylglycerol (16:1(9Z)/20:5(5Z,8Z,11Z,14Z,17Z)/16:0)  (cytosol)
   Genes: CylT024712-RA or CylT028751-RA
   Note: Reaction included by getModelFromHomology

855. Phospholipid: diacylglycerol acyltransferase (16:1(9Z)/20:5(5Z,8Z,11Z,14Z,17Z)/16:0)
   1,2-Diacyl-sn-glycerol(16:1(9Z)/20:5(5Z,8Z,11Z,14Z,17Z)) + Phosphatidylcholine(22:6(4Z,7Z,10Z,13Z,16Z,19Z)/16:0) => 1-22:6(4Z,7Z,10Z,13Z,16Z,19Z)-2-lysophosphatidylcholine + Triacylglycerol (16:1(9Z)/20:5(5Z,8Z,11Z,14Z,17Z)/16:0)  (cytosol)
   Genes: CylT024712-RA or CylT028751-RA
   Note: Reaction included by getModelFromHomology

856. Phospholipid: diacylglycerol acyltransferase (16:1(9Z)/20:5(5Z,8Z,11Z,14Z,17Z)/16:0)
   1,2-Diacyl-sn-glycerol(16:1(9Z)/20:5(5Z,8Z,11Z,14Z,17Z)) + Phosphatidylcholine(18:2(9Z,12Z)/16:0) => 1-18:2(9Z,12Z)-2-lysophosphatidylcholine + Triacylglycerol (16:1(9Z)/20:5(5Z,8Z,11Z,14Z,17Z)/16:0)  (cytosol)
   Genes: CylT024712-RA or CylT028751-RA
   Note: Reaction included by getModelFromHomology

857. Phospholipid: diacylglycerol acyltransferase (16:1(9Z)/20:5(5Z,8Z,11Z,14Z,17Z)/16:0)
   1,2-Diacyl-sn-glycerol(16:1(9Z)/20:5(5Z,8Z,11Z,14Z,17Z)) + Phosphatidylethanolamine(14:0/16:0) => 1-Acyl-sn-glycero-3-phosphoethanolamine (n-C14:0) + Triacylglycerol (16:1(9Z)/20:5(5Z,8Z,11Z,14Z,17Z)/16:0)  (cytosol)
   Genes: CylT024712-RA or CylT028751-RA
   Note: Reaction included by getModelFromHomology

858. Phospholipid: diacylglycerol acyltransferase (16:1(9Z)/20:5(5Z,8Z,11Z,14Z,17Z)/16:0)
   1,2-Diacyl-sn-glycerol(16:1(9Z)/20:5(5Z,8Z,11Z,14Z,17Z)) + Phosphatidylethanolamine (dihexadecanoyl, n-C16:0) => 1-Acyl-sn-glycero-3-phosphoethanolamine (n-C16:0) + Triacylglycerol (16:1(9Z)/20:5(5Z,8Z,11Z,14Z,17Z)/16:0)  (cytosol)
   Genes: CylT024712-RA or CylT028751-RA
   Note: Reaction included by getModelFromHomology

859. Phospholipid: diacylglycerol acyltransferase (16:1(9Z)/20:5(5Z,8Z,11Z,14Z,17Z)/16:0)
   1,2-Diacyl-sn-glycerol(16:1(9Z)/20:5(5Z,8Z,11Z,14Z,17Z)) + Phosphatidylethanolamine(16:1(9Z)/16:0) => 1-Acyl-sn-glycero-3-phosphoethanolamine (n-C16:1) + Triacylglycerol (16:1(9Z)/20:5(5Z,8Z,11Z,14Z,17Z)/16:0)  (cytosol)
   Genes: CylT024712-RA or CylT028751-RA
   Note: Reaction included by getModelFromHomology

860. Phospholipid: diacylglycerol acyltransferase (16:1(9Z)/20:5(5Z,8Z,11Z,14Z,17Z)/16:0)
   1,2-Diacyl-sn-glycerol(16:1(9Z)/20:5(5Z,8Z,11Z,14Z,17Z)) + Phosphatidylethanolamine(18:0/16:0) => 1-Acyl-sn-glycero-3-phosphoethanolamine (n-C18:0) + Triacylglycerol (16:1(9Z)/20:5(5Z,8Z,11Z,14Z,17Z)/16:0)  (cytosol)
   Genes: CylT024712-RA or CylT028751-RA
   Note: Reaction included by getModelFromHomology

861. Phospholipid: diacylglycerol acyltransferase (16:1(9Z)/20:5(5Z,8Z,11Z,14Z,17Z)/16:0)
   1,2-Diacyl-sn-glycerol(16:1(9Z)/20:5(5Z,8Z,11Z,14Z,17Z)) + Phosphatidylethanolamine(18:1(9Z)/16:0) => 1-Acyl-sn-glycero-3-phosphoethanolamine (n-C18:1) + Triacylglycerol (16:1(9Z)/20:5(5Z,8Z,11Z,14Z,17Z)/16:0)  (cytosol)
   Genes: CylT024712-RA or CylT028751-RA
   Note: Reaction included by getModelFromHomology

862. Phospholipid: diacylglycerol acyltransferase (16:1(9Z)/20:5(5Z,8Z,11Z,14Z,17Z)/16:0)
   1,2-Diacyl-sn-glycerol(16:1(9Z)/20:5(5Z,8Z,11Z,14Z,17Z)) + Phosphatidylethanolamine(20:5(5Z,8Z,11Z,14Z,17Z)/16:0) => 1-20:5(5Z,8Z,11Z,14Z,17Z)-2-lysophosphatidylethanolamine + Triacylglycerol (16:1(9Z)/20:5(5Z,8Z,11Z,14Z,17Z)/16:0)  (cytosol)
   Genes: CylT024712-RA or CylT028751-RA
   Note: Reaction included by getModelFromHomology

863. Phospholipid: diacylglycerol acyltransferase (16:1(9Z)/20:5(5Z,8Z,11Z,14Z,17Z)/16:0)
   1,2-Diacyl-sn-glycerol(16:1(9Z)/20:5(5Z,8Z,11Z,14Z,17Z)) + Phosphatidylethanolamine(22:6(4Z,7Z,10Z,13Z,16Z,19Z)/16:0) => 1-22:6(4Z,7Z,10Z,13Z,16Z,19Z)-2-lysophosphatidylethanolamine + Triacylglycerol (16:1(9Z)/20:5(5Z,8Z,11Z,14Z,17Z)/16:0)  (cytosol)
   Genes: CylT024712-RA or CylT028751-RA
   Note: Reaction included by getModelFromHomology

864. Phospholipid: diacylglycerol acyltransferase (16:1(9Z)/20:5(5Z,8Z,11Z,14Z,17Z)/16:0)
   1,2-Diacyl-sn-glycerol(16:1(9Z)/20:5(5Z,8Z,11Z,14Z,17Z)) + Phosphatidylethanolamine(18:2(9Z,12Z)/16:0) => 1-18:2(9Z,12Z)-2-lysophosphatidylethanolamine + Triacylglycerol (16:1(9Z)/20:5(5Z,8Z,11Z,14Z,17Z)/16:0)  (cytosol)
   Genes: CylT024712-RA or CylT028751-RA
   Note: Reaction included by getModelFromHomology

865. Phospholipid: diacylglycerol acyltransferase (20:5(5Z,8Z,11Z,14Z,17Z)/20:5(5Z,8Z,11Z,14Z,17Z)/16:0)
   1,2-Diacyl-sn-glycerol(20:5(5Z,8Z,11Z,14Z,17Z)/20:5(5Z,8Z,11Z,14Z,17Z)) + Phosphatidylcholine(14:0/16:0) => 1-14:0-2-lysophosphatidylcholine + Triacylglycerol (20:5(5Z,8Z,11Z,14Z,17Z)/20:5(5Z,8Z,11Z,14Z,17Z)/16:0)  (cytosol)
   Genes: CylT024712-RA or CylT028751-RA
   Note: Reaction included by getModelFromHomology

866. Phospholipid: diacylglycerol acyltransferase (20:5(5Z,8Z,11Z,14Z,17Z)/20:5(5Z,8Z,11Z,14Z,17Z)/16:0)
   1,2-Diacyl-sn-glycerol(20:5(5Z,8Z,11Z,14Z,17Z)/20:5(5Z,8Z,11Z,14Z,17Z)) + Phosphatidylcholine(16:0/16:0) => 1-16:0-2-lysophosphatidylcholine + Triacylglycerol (20:5(5Z,8Z,11Z,14Z,17Z)/20:5(5Z,8Z,11Z,14Z,17Z)/16:0)  (cytosol)
   Genes: CylT024712-RA or CylT028751-RA
   Note: Reaction included by getModelFromHomology

867. Phospholipid: diacylglycerol acyltransferase (20:5(5Z,8Z,11Z,14Z,17Z)/20:5(5Z,8Z,11Z,14Z,17Z)/16:0)
   1,2-Diacyl-sn-glycerol(20:5(5Z,8Z,11Z,14Z,17Z)/20:5(5Z,8Z,11Z,14Z,17Z)) + Phosphatidylcholine(16:1(9Z)/16:0) => 1-16:1(9Z)-2-lysophosphatidylcholine + Triacylglycerol (20:5(5Z,8Z,11Z,14Z,17Z)/20:5(5Z,8Z,11Z,14Z,17Z)/16:0)  (cytosol)
   Genes: CylT024712-RA or CylT028751-RA
   Note: Reaction included by getModelFromHomology

868. Phospholipid: diacylglycerol acyltransferase (20:5(5Z,8Z,11Z,14Z,17Z)/20:5(5Z,8Z,11Z,14Z,17Z)/16:0)
   1,2-Diacyl-sn-glycerol(20:5(5Z,8Z,11Z,14Z,17Z)/20:5(5Z,8Z,11Z,14Z,17Z)) + Phosphatidylcholine(18:0/16:0) => 1-18:0-2-lysophosphatidylcholine + Triacylglycerol (20:5(5Z,8Z,11Z,14Z,17Z)/20:5(5Z,8Z,11Z,14Z,17Z)/16:0)  (cytosol)
   Genes: CylT024712-RA or CylT028751-RA
   Note: Reaction included by getModelFromHomology

869. Phospholipid: diacylglycerol acyltransferase (20:5(5Z,8Z,11Z,14Z,17Z)/20:5(5Z,8Z,11Z,14Z,17Z)/16:0)
   1,2-Diacyl-sn-glycerol(20:5(5Z,8Z,11Z,14Z,17Z)/20:5(5Z,8Z,11Z,14Z,17Z)) + Phosphatidylcholine(18:1(9Z)/16:0) => 1-18:1(9Z)-2-lysophosphatidylcholine + Triacylglycerol (20:5(5Z,8Z,11Z,14Z,17Z)/20:5(5Z,8Z,11Z,14Z,17Z)/16:0)  (cytosol)
   Genes: CylT024712-RA or CylT028751-RA
   Note: Reaction included by getModelFromHomology

870. Phospholipid: diacylglycerol acyltransferase (20:5(5Z,8Z,11Z,14Z,17Z)/20:5(5Z,8Z,11Z,14Z,17Z)/16:0)
   1,2-Diacyl-sn-glycerol(20:5(5Z,8Z,11Z,14Z,17Z)/20:5(5Z,8Z,11Z,14Z,17Z)) + Phosphatidylcholine(20:5(5Z,8Z,11Z,14Z,17Z)/16:0) => 1-20:5(5Z,8Z,11Z,14Z,17Z)-2-lysophosphatidylcholine + Triacylglycerol (20:5(5Z,8Z,11Z,14Z,17Z)/20:5(5Z,8Z,11Z,14Z,17Z)/16:0)  (cytosol)
   Genes: CylT024712-RA or CylT028751-RA
   Note: Reaction included by getModelFromHomology

871. Phospholipid: diacylglycerol acyltransferase (20:5(5Z,8Z,11Z,14Z,17Z)/20:5(5Z,8Z,11Z,14Z,17Z)/16:0)
   1,2-Diacyl-sn-glycerol(20:5(5Z,8Z,11Z,14Z,17Z)/20:5(5Z,8Z,11Z,14Z,17Z)) + Phosphatidylcholine(22:6(4Z,7Z,10Z,13Z,16Z,19Z)/16:0) => 1-22:6(4Z,7Z,10Z,13Z,16Z,19Z)-2-lysophosphatidylcholine + Triacylglycerol (20:5(5Z,8Z,11Z,14Z,17Z)/20:5(5Z,8Z,11Z,14Z,17Z)/16:0)  (cytosol)
   Genes: CylT024712-RA or CylT028751-RA
   Note: Reaction included by getModelFromHomology

872. Phospholipid: diacylglycerol acyltransferase (20:5(5Z,8Z,11Z,14Z,17Z)/20:5(5Z,8Z,11Z,14Z,17Z)/16:0)
   1,2-Diacyl-sn-glycerol(20:5(5Z,8Z,11Z,14Z,17Z)/20:5(5Z,8Z,11Z,14Z,17Z)) + Phosphatidylcholine(18:2(9Z,12Z)/16:0) => 1-18:2(9Z,12Z)-2-lysophosphatidylcholine + Triacylglycerol (20:5(5Z,8Z,11Z,14Z,17Z)/20:5(5Z,8Z,11Z,14Z,17Z)/16:0)  (cytosol)
   Genes: CylT024712-RA or CylT028751-RA
   Note: Reaction included by getModelFromHomology

873. Phospholipid: diacylglycerol acyltransferase (20:5(5Z,8Z,11Z,14Z,17Z)/20:5(5Z,8Z,11Z,14Z,17Z)/16:0)
   1,2-Diacyl-sn-glycerol(20:5(5Z,8Z,11Z,14Z,17Z)/20:5(5Z,8Z,11Z,14Z,17Z)) + Phosphatidylethanolamine(14:0/16:0) => 1-Acyl-sn-glycero-3-phosphoethanolamine (n-C14:0) + Triacylglycerol (20:5(5Z,8Z,11Z,14Z,17Z)/20:5(5Z,8Z,11Z,14Z,17Z)/16:0)  (cytosol)
   Genes: CylT024712-RA or CylT028751-RA
   Note: Reaction included by getModelFromHomology

874. Phospholipid: diacylglycerol acyltransferase (20:5(5Z,8Z,11Z,14Z,17Z)/20:5(5Z,8Z,11Z,14Z,17Z)/16:0)
   1,2-Diacyl-sn-glycerol(20:5(5Z,8Z,11Z,14Z,17Z)/20:5(5Z,8Z,11Z,14Z,17Z)) + Phosphatidylethanolamine (dihexadecanoyl, n-C16:0) => 1-Acyl-sn-glycero-3-phosphoethanolamine (n-C16:0) + Triacylglycerol (20:5(5Z,8Z,11Z,14Z,17Z)/20:5(5Z,8Z,11Z,14Z,17Z)/16:0)  (cytosol)
   Genes: CylT024712-RA or CylT028751-RA
   Note: Reaction included by getModelFromHomology

875. Phospholipid: diacylglycerol acyltransferase (20:5(5Z,8Z,11Z,14Z,17Z)/20:5(5Z,8Z,11Z,14Z,17Z)/16:0)
   1,2-Diacyl-sn-glycerol(20:5(5Z,8Z,11Z,14Z,17Z)/20:5(5Z,8Z,11Z,14Z,17Z)) + Phosphatidylethanolamine(16:1(9Z)/16:0) => 1-Acyl-sn-glycero-3-phosphoethanolamine (n-C16:1) + Triacylglycerol (20:5(5Z,8Z,11Z,14Z,17Z)/20:5(5Z,8Z,11Z,14Z,17Z)/16:0)  (cytosol)
   Genes: CylT024712-RA or CylT028751-RA
   Note: Reaction included by getModelFromHomology

876. Phospholipid: diacylglycerol acyltransferase (20:5(5Z,8Z,11Z,14Z,17Z)/20:5(5Z,8Z,11Z,14Z,17Z)/16:0)
   1,2-Diacyl-sn-glycerol(20:5(5Z,8Z,11Z,14Z,17Z)/20:5(5Z,8Z,11Z,14Z,17Z)) + Phosphatidylethanolamine(18:0/16:0) => 1-Acyl-sn-glycero-3-phosphoethanolamine (n-C18:0) + Triacylglycerol (20:5(5Z,8Z,11Z,14Z,17Z)/20:5(5Z,8Z,11Z,14Z,17Z)/16:0)  (cytosol)
   Genes: CylT024712-RA or CylT028751-RA
   Note: Reaction included by getModelFromHomology

877. Phospholipid: diacylglycerol acyltransferase (20:5(5Z,8Z,11Z,14Z,17Z)/20:5(5Z,8Z,11Z,14Z,17Z)/16:0)
   1,2-Diacyl-sn-glycerol(20:5(5Z,8Z,11Z,14Z,17Z)/20:5(5Z,8Z,11Z,14Z,17Z)) + Phosphatidylethanolamine(18:1(9Z)/16:0) => 1-Acyl-sn-glycero-3-phosphoethanolamine (n-C18:1) + Triacylglycerol (20:5(5Z,8Z,11Z,14Z,17Z)/20:5(5Z,8Z,11Z,14Z,17Z)/16:0)  (cytosol)
   Genes: CylT024712-RA or CylT028751-RA
   Note: Reaction included by getModelFromHomology

878. Phospholipid: diacylglycerol acyltransferase (20:5(5Z,8Z,11Z,14Z,17Z)/20:5(5Z,8Z,11Z,14Z,17Z)/16:0)
   1,2-Diacyl-sn-glycerol(20:5(5Z,8Z,11Z,14Z,17Z)/20:5(5Z,8Z,11Z,14Z,17Z)) + Phosphatidylethanolamine(20:5(5Z,8Z,11Z,14Z,17Z)/16:0) => 1-20:5(5Z,8Z,11Z,14Z,17Z)-2-lysophosphatidylethanolamine + Triacylglycerol (20:5(5Z,8Z,11Z,14Z,17Z)/20:5(5Z,8Z,11Z,14Z,17Z)/16:0)  (cytosol)
   Genes: CylT024712-RA or CylT028751-RA
   Note: Reaction included by getModelFromHomology

879. Phospholipid: diacylglycerol acyltransferase (20:5(5Z,8Z,11Z,14Z,17Z)/20:5(5Z,8Z,11Z,14Z,17Z)/16:0)
   1,2-Diacyl-sn-glycerol(20:5(5Z,8Z,11Z,14Z,17Z)/20:5(5Z,8Z,11Z,14Z,17Z)) + Phosphatidylethanolamine(22:6(4Z,7Z,10Z,13Z,16Z,19Z)/16:0) => 1-22:6(4Z,7Z,10Z,13Z,16Z,19Z)-2-lysophosphatidylethanolamine + Triacylglycerol (20:5(5Z,8Z,11Z,14Z,17Z)/20:5(5Z,8Z,11Z,14Z,17Z)/16:0)  (cytosol)
   Genes: CylT024712-RA or CylT028751-RA
   Note: Reaction included by getModelFromHomology

880. Phospholipid: diacylglycerol acyltransferase (20:5(5Z,8Z,11Z,14Z,17Z)/20:5(5Z,8Z,11Z,14Z,17Z)/16:0)
   1,2-Diacyl-sn-glycerol(20:5(5Z,8Z,11Z,14Z,17Z)/20:5(5Z,8Z,11Z,14Z,17Z)) + Phosphatidylethanolamine(18:2(9Z,12Z)/16:0) => 1-18:2(9Z,12Z)-2-lysophosphatidylethanolamine + Triacylglycerol (20:5(5Z,8Z,11Z,14Z,17Z)/20:5(5Z,8Z,11Z,14Z,17Z)/16:0)  (cytosol)
   Genes: CylT024712-RA or CylT028751-RA
   Note: Reaction included by getModelFromHomology

881. Phospholipid: diacylglycerol acyltransferase (16:0/20:5(5Z,8Z,11Z,14Z,17Z)/20:5(5Z,8Z,11Z,14Z,17Z))
   1,2-Diacyl-sn-glycerol(16:0/20:5(5Z,8Z,11Z,14Z,17Z)) + Phosphatidylcholine(14:0/20:5(5Z,8Z,11Z,14Z,17Z)) => 1-14:0-2-lysophosphatidylcholine + Triacylglycerol (16:0/20:5(5Z,8Z,11Z,14Z,17Z)/20:5(5Z,8Z,11Z,14Z,17Z))  (cytosol)
   Genes: CylT024712-RA or CylT028751-RA
   Note: Reaction included by getModelFromHomology

882. Phospholipid: diacylglycerol acyltransferase (16:0/20:5(5Z,8Z,11Z,14Z,17Z)/20:5(5Z,8Z,11Z,14Z,17Z))
   1,2-Diacyl-sn-glycerol(16:0/20:5(5Z,8Z,11Z,14Z,17Z)) + Phosphatidylcholine(16:0/20:5(5Z,8Z,11Z,14Z,17Z)) => 1-16:0-2-lysophosphatidylcholine + Triacylglycerol (16:0/20:5(5Z,8Z,11Z,14Z,17Z)/20:5(5Z,8Z,11Z,14Z,17Z))  (cytosol)
   Genes: CylT024712-RA or CylT028751-RA
   Note: Reaction included by getModelFromHomology

883. Phospholipid: diacylglycerol acyltransferase (16:0/20:5(5Z,8Z,11Z,14Z,17Z)/20:5(5Z,8Z,11Z,14Z,17Z))
   1,2-Diacyl-sn-glycerol(16:0/20:5(5Z,8Z,11Z,14Z,17Z)) + Phosphatidylcholine(16:1(9Z)/20:5(5Z,8Z,11Z,14Z,17Z)) => 1-16:1(9Z)-2-lysophosphatidylcholine + Triacylglycerol (16:0/20:5(5Z,8Z,11Z,14Z,17Z)/20:5(5Z,8Z,11Z,14Z,17Z))  (cytosol)
   Genes: CylT024712-RA or CylT028751-RA
   Note: Reaction included by getModelFromHomology

Subsystem: Triacylglycerol biosynthesis